AGORA2 Streptococcus pneumoniae GA07643: Squalene and cholesterol synthesis
Organism: Streptococcus pneumoniae GA07643
5 reactions and 5 genes.

1. Hydroxymethylglutaryl CoA synthase, EC 2.3.3.10
   Coenzyme A + proton + Hydroxymethylglutaryl-CoA ⇌ Acetoacetyl-CoA + Acetyl-CoA + Water  (cytosol)
   Genes: SPAR14_RS11215

2. Mevalonate Kinase (ATP) Cytosol
   ATP + (R)-mevalonate → (R)-5-phosphonatomevalonate(3-) + ADP + proton  (cytosol)
   Genes: SPAR14_RS04875

3. Phosphomevalonate Kinase, Cytosol
   (R)-5-phosphonatomevalonate(3-) + ATP → (R)-5-Diphosphomevalonate + ADP  (cytosol)
   Genes: SPAR14_RS04885

4. Diphosphomevalonate Decarboxylase, Cytosol
   (R)-5-Diphosphomevalonate + ATP → ADP + Carbon dioxide + Isopentenyl diphosphate + hydrogenphosphate  (cytosol)
   Genes: SPAR14_RS04880

5. Isopentenyl-Diphosphate D-Isomerase, EC 5.3.3.2
   Isopentenyl diphosphate ⇌ Dimethylallyl diphosphate  (cytosol)
   Genes: SPAR14_RS04890